SRR9222218.asm1 (Gibbons-Lab/2021_microbiome_course_data): genome-scale metabolic model of an organism or community that the file does not name
File SRR9222218.asm1.xml.gz in the GitHub repository Gibbons-Lab/2021_microbiome_course_data.
Description: This model was built with CarveMe version 1.5.1

The model has 2054 reactions, 1280 metabolites and 704 genes. Metabolites by compartment: cytosol 852, extracellular space 233, periplasm 195.
The model file names no subsystems; reactions are grouped by the subsystem or pathway that their identifiers have in BiGG, VMH, KEGG or MetaCyc, so a group may be only a fragment of its pathway.

Subsystems (reactions, genes):
- Exchange and demand reactions: 231, 0
- Transport: 162, 146
- Transport, Inner Membrane: 148, 102
- Alternate Carbon Metabolism: 130, 116
- Nucleotide Salvage Pathway: 113, 67
- Glycerophospholipid metabolism: 86, 15
- Cofactor and Prosthetic Group Biosynthesis: 85, 58
- Transport, Outer Membrane Porin: 53, 2
- Amino Acid Metabolism: 45, 19
- Nucleotide Metabolism: 41, 11
- Transport, extracellular: 38, 30
- Inorganic Ion Transport and Metabolism: 38, 59
- Reactions with no subsystem: 32, 16
- Glycolysis / Gluconeogenesis: 31, 42
- Arginine and proline metabolism: 31, 17
- Murein Recycling: 30, 25
- Cell Envelope Biosynthesis: 30, 22
- Purine and Pyrimidine Biosynthesis: 28, 33
- Methionine Metabolism: 26, 20
- Transport, Outer Membrane: 25, 1
- PHAs Metabolism: 25, 1
- Pyrimidine metabolism: 22, 8
- Tyrosine, Tryptophan, and Phenylalanine Metabolism: 20, 18
- Pyruvate metabolism: 19, 33
- Valine, leucine, and isoleucine metabolism: 19, 19
- Oxidative Phosphorylation: 18, 22
- Amino acids and related molecules: 17, 11
- Threonine and Lysine Metabolism: 16, 18
- Cysteine Metabolism: 15, 15
- Pentose phosphate pathway: 14, 20
- Butanoate metabolism: 13, 9
- Carbohydrates and related molecules: 13, 11
- Histidine metabolism: 13, 15
- ATP-driven transport: 12, 19
- Starch and sucrose metabolism: 12, 12
- Citric Acid Cycle: 11, 14
- Purine metabolism: 11, 5
- Glycine and Serine Metabolism: 11, 23
- Cofactor and Prosthetic Group Metabolism: 11, 10
- Xenobiotic tolerance: 11, 3
- Folate Metabolism: 11, 12
- Murein Biosynthesis: 11, 8
- Transport, ABC system: 10, 12
- Lipid Metabolism: 9, 4
- Carbohydrate Metabolism: 9, 6
- Fructose and mannose metabolism: 8, 9
- Glutamate metabolism: 8, 17
- Metabolite Repair: 8, 2
- Membrane Lipid Metabolism: 7, 4
- Alanine and Aspartate Metabolism: 7, 12
- Secondary transporters: 7, 5
- Galactose metabolism: 7, 7
- Alternate Carbon and Nitrogen source, Dipeptide Metabolism: 6, 2
- Fatty Acid Metabolism: 6, 3
- Methylglyoxal Metabolism: 6, 11
- Nitrogen metabolism: 6, 5
- Phenylalanine, tyrosine and tryptophan biosynthesis: 6, 3
- Transport of unknown mechanism: 6, 1
- Polyprenyl Metabolism: 6, 3
- Iron uptake and metabolism: 6, 3
- Energy Production and Conversion: 5, 3
- Vitamins and Cofactor Biosynthesis: 5, 1
- Glycine, serine and threonine metabolism: 5, 8
- Alternate Carbon and Nitrogen source, Amines and Polyamines Metabolism: 5, 4
- Pyrimidine catabolism: 5, 4
- Transport, solvent extrusion: 5, 3
- Alternate Carbon and Nitrogen source, D Amino acids Metabolism: 4, 0
- Nucleotides: 4, 2
- Redox Metabolism: 4, 8
- Aromatic Compound degradation: 4, 1
- Glyoxylate and dicarboxylate metabolism: 4, 8
- Terpenoid backbone biosynthesis: 4, 2
- Mannan Metabolism: 4, 0
- Xylan Metabolism: 4, 2
- Anaplerotic Reactions: 4, 4
- Central Metabolism: 3, 4
- Other Amino Acid Metabolism: 3, 3
- Amino acid metabolism: Valine, Leucine and Isoleucine biosynthesis: 3, 3
- Nucleotides and nucleic acids: 3, 4
- Purine metabolism (De novo): 3, 3
- Sulfur metabolism: 3, 2
- Vitamin B12 and protoheme metabolism: 3, 1
- Lysine metabolism: 3, 1
- Cell Envelope Biosynthesis, Cellulose Metabolism: 3, 1
- Fatty acid synthesis: 3, 2
- Oxidoreduction of electron transfer metabolites: 3, 5
- Glyoxylate Metabolism: 3, 6
- Inorganic polyphosphates metabolism: 3, 2
- NAD Metabolism: 3, 3
- Coenzymes and prosthetic groups: 3, 2
- Cell Wall/Membrane/Envelope Metabolism: 3, 3
- Alanine, aspartate and glutamate metabolism: 2, 0
- Selenoamino acid metabolism: 2, 1
- Arabinogalactan biosynthesis: 2, 1
- Glycerolipid metabolism: 2, 8
- Tryptophan metabolism: 2, 4
- Aromatic Compounds Degradation, B Ketoadipate pathway: 2, 2
- Membrane bioenergetics: 2, 3
- Folate biosynthesis: 2, 0
- Phosphate and sulfur: 2, 0
- PEP-dependent transporter: 2, 2
- Glucan Metabolism: 2, 2
- Mannitol Metabolism: 2, 1
- Nicotinate and nicotinamide metabolism: 2, 1
- Biomass and maintenance functions: 2, 2
- TCA cycle: 2, 3
- Phosphonate and phosphate metabolism: 2, 1
- Aminosugar metabolism: 2, 3
- Alternate Carbon: 1, 1
- Pantothenate and CoA biosynthesis: 1, 0
- Urea cycle and metabolism of amino groups: 1, 1
- Aromatic Acid Breakdown: 1, 1
- PHB byosynthesis: 1, 1
- Aminosugars metabolism: 1, 1
- Riboflavin metabolism: 1, 1
- Alternate Carbon, Butanediol Metabolism: 1, 1
- Vitamins & Cofactor Biosynthesis: 1, 1
- aminophosphonate metabolism: 1, 0
- Amino acid metabolism: Cysteine and Methionine metabolism: 1, 1
- IMP Biosynthesis: 1, 2
- Stickland Reaction: 1, 1
- 1 2 Propanediol Catabolism: 1, 2
- Cofactor and Prosthetic Group Biosynthesis, Pantothenate and CoA Biosynthesis: 1, 1
- Pentose and glucuronate interconversions: 1, 2
- Alternate Carbon and Nitrogen source, Ectoine Metabolism: 1, 1
- Cellulose Metabolism: 1, 1
- Other function: 1, 1
- Lysine biosynthesis: 1, 1
- Pyrimidine Biosynthesis: 1, 1
- Alternate Carbon, Ascorbate and Aldarate Metabolism: 1, 0
- Methionine Salvage: 1, 0
- Fatty acid activation: 1, 0
- Methane metabolism: 1, 4
- One carbon pool by folate: 1, 1
- Cholesterol metabolism: 1, 2
- Calvin cycle/Pentose phosphate pathway: 1, 1
- Hydrogen production: 1, 1
- Sulfite metabolism: 1, 0
- Citrate cycle (TCA cycle): 1, 1
- Lipids: 1, 1
- Laminarine Metabolism: 1, 2
- Photosynthesis: 1, 1
- Cysteine and methionine metabolism: 1, 1
- Inositol phosphate metabolism: 1, 0
- beta-Alanine metabolism: 1, 1
- Other: 1, 0
- NO3 transport: 1, 0
- D-Arginine and D-ornithine metabolism: 1, 1
- Porphyrin and chlorophyll metabolism: 1, 1
- Aromatic Compounds Degradation, Phenylacetyl CoA Catabolom: 1, 0
- CoA Biosynthesis: 1, 0
- Translation: 1, 1
- Vitamin B6 metabolism: 1, 0
- Thiamine metabolism: 1, 0
- Amino sugar and nucleotide sugar metabolism: 1, 1
- Peptidoglycan Metabolism: 1, 1
- Heavy Metal Tolerance: 1, 0
- Channel-type facilitator: 1, 4

Biomass reaction Biomass reaction: 0.000223 10-Formyltetrahydrofolate + 0.513689 L-Alanine + 0.000223 S-Adenosyl-L-methionine + 0.295792 L-Arginine + 0.241055 L-Asparagine + 0.241055 L-Aspartate + 54.1248 ATP + 0.005205 Calcium + 0.005205 Chloride + 0.000576 Coenzyme A + 0.0001 Co2+ + 0.133508 CTP + 0.000709 Copper + 0.09158 L-Cysteine + 0.026166 DATP + 0.027017 DCTP + 0.027017 DGTP + 0.026166 DTTP + 0.000223 Flavin adenine dinucleotide oxidized + 0.006715 Fe2+ + 0.007808 Iron (Fe3+) + 0.26316 L-Glutamine + 0.26316 L-Glutamate + 0.612638 Glycine + 0.215096 GTP + 48.6015 H2O + 0.094738 L-Histidine + 0.290529 L-Isoleucine + 0.195193 Potassium + 0.450531 L-Leucine + 0.343161 L-Lysine + 0.153686 L-Methionine + 0.008675 Magnesium + 0.000223 5,10-Methylenetetrahydrofolate + 0.000691 Manganese + 0.0001 Menaquinol 8 + 0.001831 Nicotinamide adenine dinucleotide + 0.000447 Nicotinamide adenine dinucleotide phosphate + 0.185265 L-Phenylalanine + 0.221055 L-Proline + 0.000223 Pyridoxal 5'-phosphate + 0.000223 Riboflavin C17H20N4O6 + 0.215792 L-Serine + 0.004338 Sulfate + 0.000223 5,6,7,8-Tetrahydrofolate + 0.000223 Thiamine diphosphate + 0.253687 L-Threonine + 0.056843 L-Tryptophan + 0.137896 L-Tyrosine + 0.1 Undecaprenyl-diphospho-N-acetylmuramoyl-(N-acetylglucosamine)-L-ala-D-glu-meso-2,6-diaminopimeloyl-D-ala-D-ala + 0.144104 UTP + 0.423162 L-Valine + 0.000341 Zinc => 53.95 ADP + 53.95 H+ + 53.9457 Phosphate + 0.773903 Diphosphate